KBase model GCF_000815185.1: Cysteine and methionine metabolism
Organism: Xanthomonas sacchari
23 reactions and 24 genes.
The model file names no subsystems; reactions are grouped by the subsystem or pathway that their identifiers have in BiGG, VMH, KEGG or MetaCyc, so a group may be only a fragment of its pathway.

1. O-Succinyl-L-homoserine succinate-lyase (deaminating; 2-oxobutanoate-forming), EC 2.5.1.48, 4.3.1.-
   H2O + O-Succinyl-L-homoserine -> NH3 + Succinate + H+ + 2-Oxobutyrate  (cytosol)
   Genes: SB85_RS00890

2. Acetyl-CoA:L-homoserine O-acetyltransferase, EC 2.3.1.31
   Acetyl-CoA + L-Homoserine -> CoA + O-Acetyl-L-homoserine  (cytosol)
   Genes: SB85_RS00885 and SB85_RS18420

3. O-acetyl-L-homoserine acetate-lyase (L-homocysteine forming)
   H2S2O3 + O-Acetyl-L-homoserine + trdrd -> Acetate + H+ + Sulfite + Homocysteine + trdox  (cytosol)
   Genes: SB85_RS00120

4. O-Acetyl-L-homoserine succinate-lyase (adding cysteine), EC 2.5.1.48
   L-Cysteine + O-Acetyl-L-homoserine <-> Acetate + H+ + Cystathionine  (cytosol)
   Genes: SB85_RS00890

5. S-Adenosyl-L-methionine:L-homocysteine S-methyltransferase, EC 2.1.1.10
   S-Adenosyl-L-methionine + Homocysteine -> S-Adenosyl-homocysteine + L-Methionine + H+  (cytosol)
   Genes: SB85_RS06150

6. S-Adenosyl-L-homocysteine hydrolase, EC 3.3.1.1
   H2O + S-Adenosyl-homocysteine <-> Homocysteine + Adenosine  (cytosol)
   Genes: SB85_RS08925 and SB85_RS01310

7. 5-Methyltetrahydropteroyltri-L-glutamate:L-homocysteine S-methyltransferase, EC 2.1.1.14
   Homocysteine + 5-Methyltetrahydropteroyltri-L-glutamate <-> L-Methionine + Tetrahydropteroyltri-L-glutamate  (cytosol)
   Genes: SB85_RS11425

8. ATP:L-methionine S-adenosyltransferase, EC 2.5.1.6
   H2O + ATP + L-Methionine -> Phosphate + PPi + S-Adenosyl-L-methionine + H+  (cytosol)
   Genes: SB85_RS08880

9. S-adenosyl-L-methionine carboxy-lyase [(5-deoxy-5-adenosyl)(3-aminopropyl)methylsulfonium-forming], EC 4.1.1.50
   S-Adenosyl-L-methionine + H+ -> CO2 + S-Adenosylmethioninamine  (cytosol)
   Genes: SB85_RS11080

10. S-Adenosylmethioninamine:putrescine 3-aminopropyltransferase, EC 2.5.1.16
   Putrescine + S-Adenosylmethioninamine -> H+ + 5-Methylthioadenosine + Spermidine  (cytosol)
   Genes: SB85_RS03340 and SB85_RS14780

11. S-methyl-5'-thioadenosine:phosphate S-methyl-5-thio-alpha-D-ribosyl-transferase, EC 2.4.2.28
   Phosphate + 5-Methylthioadenosine -> Adenine + methylthioribose-1-phosphate  (cytosol)

12. 5-Methylthio-5-deoxy-D-ribose-1-phosphate ketol-isomerase, EC 5.3.1.23
   methylthioribose-1-phosphate <-> methylthioribulose-1-phosphate  (cytosol)
   Genes: SB85_RS03210

13. S-Methyl-5-thio-D-ribulose-1-phosphate hydro-lyase, EC 4.2.1.109
   methylthioribulose-1-phosphate -> H2O + 2,3-diketo5-methylthio-1-phosphopentane  (cytosol)
   Genes: SB85_RS01295

14. 2,3-diketo-5-methylthiopentyl-1-phosphate keto---enol-isomerase, EC 3.1.3.77, 5.3.2.5
   2,3-diketo5-methylthio-1-phosphopentane <-> 2-Hydroxy-3-keto-5-methylthiopentenyl-1-phosphate  (cytosol)
   Genes: SB85_RS01285

15. 2-hydroxy-5-(methylthio)-3-oxopent-1-enyl phosphate phosphohydrolase, EC 3.1.3.77, 3.1.3.87
   H2O + 2-Hydroxy-3-keto-5-methylthiopentenyl-1-phosphate -> Phosphate + 1,2-dihydroxy-3-keto-5-methylthiopentene  (cytosol)
   Genes: SB85_RS01285

16. 1,2-dihydroxy-5-(methylthio)pent-1-en-3-one:oxygen oxidoreductase (formate-forming), EC 1.13.11.54
   O2 + 1,2-dihydroxy-3-keto-5-methylthiopentene -> Formate + 2 H+ + 4-methylthio 2-oxobutyrate  (cytosol)
   Genes: SB85_RS01290

17. 2-keto-4-methylthiobutyrate transamination, EC 2.6.1.5, 2.6.1.57
   L-Glutamate + 4-methylthio 2-oxobutyrate <-> 2-Oxoglutarate + L-Methionine  (cytosol)
   Genes: SB85_RS18365

18. L-methionine:oxidized-thioredoxin S-oxidoreductase, EC 1.8.4.13, 1.8.4.14
   H2O + L-Methionine + trdox <-> L-Methionine S-oxide + trdrd  (cytosol)
   Genes: SB85_RS08575

19. 5-Methyltetrahydrofolate:L-homocysteine S-methyltransferase, EC 2.1.1.13
   Homocysteine + 5-Methyltetrahydrofolate <-> L-Methionine + Tetrahydrofolate  (cytosol)
   Genes: SB85_RS03390 and SB85_RS03395

20. O-acetyl-L-homoserine:hydrogen sulfide S-(3-amino-3-carboxypropyl)transferase, EC 2.5.1.49, 4.2.99.10
   H2S + O-Acetyl-L-homoserine -> Acetate + Homocysteine  (cytosol)
   Genes: SB85_RS00120

21. O3-acetyl-L-serine:hydrogen-sulfide 2-amino-2-carboxyethyltransferase, EC 2.5.1.47, 2.5.1.65
   H2S + O-Acetyl-L-serine -> Acetate + L-Cysteine  (cytosol)
   Genes: SB85_RS17935 and SB85_RS09785 and SB85_RS14425

22. L-Cysteine hydrogen-sulfide-lyase (deaminating; pyruvate-forming), EC 4.1.99.1, 4.4.1.1, 4.4.1.28
   H2O + L-Cysteine -> NH3 + Pyruvate + H+ + H2S  (cytosol)
   Genes: SB85_RS09680

23. O4-succinyl-L-homoserine:hydrogen sulfide S-(3-amino-3-carboxypropyl)transferase, EC 2.5.1.-, 2.5.1.48
   H2S + O-Succinyl-L-homoserine -> Succinate + Homocysteine  (cytosol)
   Genes: SB85_RS00120

Genes: SB85_RS06150, SB85_RS17935, SB85_RS09785, SB85_RS14425, SB85_RS01295, SB85_RS03210, SB85_RS00120, SB85_RS11425, SB85_RS09680, SB85_RS08880, SB85_RS00890, SB85_RS08575, SB85_RS00885, SB85_RS18420, SB85_RS18365, SB85_RS01290, SB85_RS03390, SB85_RS03395, SB85_RS03340, SB85_RS14780, SB85_RS08925, SB85_RS01310, SB85_RS01285, SB85_RS11080